Nitrogen metabolism - Listeria monocytogenes CLIP 80459 (serotype 4b)
KEGG pathway lmc00910
Organism: Listeria monocytogenes CLIP 80459 (serotype 4b) (Prokaryotes > Bacteria > Bacilli > Listeria)
Genes are placed on KEGG's reference pathway by orthology. The organism may not use every step.
Class: Metabolism > Energy metabolism

[Reactions]
- Carbamoyl phosphate => Carbamate. ATP + Carbamate <=> ADP + Carbamoyl phosphate (R01395, EC 2.7.2.2). Catalysed by carbamate kinase: Lm4b_00048.
- Ammonia => L-Glutamine. ATP + L-Glutamate + Ammonia <=> ADP + Orthophosphate + L-Glutamine (R00253, EC 6.3.1.2). Catalysed by glutamine synthetase: glnA (Lm4b_01308).
- L-Glutamate <=> Ammonia. L-Glutamate + NADP+ + H2O <=> 2-Oxoglutarate + Ammonia + NADPH + H+ (R00248, EC 1.4.1.13, 1.4.1.4). Catalysed by glutamate dehydrogenase (NADP+): Lm4b_00586; glutamate synthase (NADPH) large chain: Lm4b_01748; glutamate synthase (NADPH) small chain: Lm4b_01747.
- L-Glutamine => L-Glutamate. 2 L-Glutamate + NADP+ <=> L-Glutamine + 2-Oxoglutarate + NADPH + H+ (R00114, EC 1.4.1.13). Catalysed by glutamate synthase (NADPH) large chain: Lm4b_01748; glutamate synthase (NADPH) small chain: Lm4b_01747.
- CO2 => HCO3-. HCO3- + H+ <=> CO2 + H2O (R10092, EC 4.2.1.1). Catalysed by carbonic anhydrase: Lm4b_00826.
